Valine, leucine and isoleucine degradation in Afipia carboxidovorans OM5
Subsystem of KBase model GCF_000218565.1, a genome-scale metabolic model of Afipia carboxidovorans OM5. It holds 8 reactions and 5 genes.
The model file names no subsystems; reactions are grouped by the subsystem or pathway that their identifiers have in BiGG, VMH, KEGG or MetaCyc, so a group may be only a fragment of its pathway.

- NAD + 2-methyl-3-hydroxy-butyryl-CoA <=> NADH + H+ + 2-Methylacetoacetyl-CoA in the cytosol. (2S,3S)-3-hydroxy-2-methylbutanoyl-CoA:NAD+ oxidoreductase (EC 1.1.1.178, 1.1.1.35), encoded by OCA5_RS13830.
- Acetyl-CoA + Propionyl-CoA <=> CoA + 2-Methylacetoacetyl-CoA in the cytosol. acetyl-CoA:propanoyl-CoA 2-C-acetyltransferase (EC 2.3.1.16, 2.3.1.9), encoded by OCA5_RS03470.
- 2-Oxoglutarate + L-Isoleucine <=> L-Glutamate + 3MOP in the cytosol. L-Isoleucine:2-oxoglutarate aminotransferase (EC 2.6.1.42), encoded by OCA5_RS04575.
- 2-Oxoglutarate + L-Valine <=> L-Glutamate + 3-Methyl-2-oxobutanoate in the cytosol. L-Valine:2-oxoglutarate aminotransferase (EC 2.6.1.42, 2.6.1.6), encoded by OCA5_RS04575.
- 2-Oxoglutarate + L-Leucine <=> L-Glutamate + 4MOP in the cytosol. L-Leucine:2-oxoglutarate aminotransferase (EC 2.6.1.42, 2.6.1.6, 2.6.1.67), encoded by OCA5_RS04575.
- H2O + Methacrylyl-CoA <=> (S)-3-Hydroxyisobutyryl-CoA in the cytosol. (S)-3-Hydroxyisobutyryl-CoA hydro-lyase (EC 4.2.1.17), encoded by OCA5_RS06005 and OCA5_RS13830.
- 2-methyl-3-hydroxy-butyryl-CoA <=> H2O + Tiglyl-CoA in the cytosol. (2S,3S)-3-Hydroxy-2-methylbutanoyl-CoA hydro-liase (EC 4.2.1.17), encoded by OCA5_RS06005 and OCA5_RS13830.
- L-Alanine + 3-Oxo-2-methylpropanoate <=> Pyruvate + L-3-Amino-isobutyrate in the cytosol. L-Alanine:3-oxopropanoate aminotransferase (EC 2.6.1.18), encoded by OCA5_RS04480.

Genes: OCA5_RS13830, OCA5_RS04575, OCA5_RS06005, OCA5_RS04480, OCA5_RS03470